filtered-Reactions.tbl (DriesClose/Validation-PaRMMoSaHN): odd iso-branched-chain fatty acid biosynthesis
Organism: an organism or community that the file does not name
35 reactions and 7 genes.

1. L-Leucine:2-oxoglutarate aminotransferase (rxn00806_c0), EC 2.6.1.42
   2-Oxoglutarate + L-Leucine <-> L-Glutamate + 4MOP  (cytosol)
   Genes: NOEMGP_12645

2. L-Valine:2-oxoglutarate aminotransferase (rxn00903_c0), EC 2.6.1.42
   2-Oxoglutarate + L-Valine <-> L-Glutamate + 3-Methyl-2-oxobutanoate  (cytosol)
   Genes: NOEMGP_12645

3. L-Isoleucine:2-oxoglutarate aminotransferase (rxn01575_c0), EC 2.6.1.42
   2-Oxoglutarate + L-Isoleucine <-> L-Glutamate + 3MOP  (cytosol)
   Genes: NOEMGP_12645

4. (S)-3-methyl-2-oxopentanoate:NAD+ 2-oxidoreductase (CoA-methylbutanoylating) (rxn02269_c0), EC 1.2.1.25
   NAD + CoA + 3MOP -> CO2 + NADH + 2-Methylbutyryl-CoA  (cytosol)
   Genes: NOEMGP_03850 or NOEMGP_05915

5. 3-methyl-2-oxobutanoate:NAD+ oxidoreductase (CoA-mehtylpropanoylating) (rxn00899_c0), EC 1.2.1.25
   NAD + CoA + 3-Methyl-2-oxobutanoate -> CO2 + NADH + Isobutyryl-CoA  (cytosol)
   Genes: NOEMGP_03850 or NOEMGP_05915

6. 4-methyl-2-oxopentanoate:NAD+ oxidoreductase (CoA-mehtylpropanoylating) (rxn01207_c0), EC 1.2.1.25
   NAD + CoA + 4MOP -> CO2 + NADH + Isovaleryl-CoA  (cytosol)
   Genes: NOEMGP_03850 or NOEMGP_05915

7. Butyryl-[acyl-carrier protein]:malonyl-CoA C-acyltransferase(decarboxylating, oxoacyl- and enoyl-reducing) (rxn05322_c0), EC 1.3.1.9
   H+ + NADH + But-2-enoyl-[acyl-carrier protein] -> NAD + Butyryl-ACP  (cytosol)
   Genes: NOEMGP_14425 or NOEMGP_14430

8. butyryl-[acyl-carrier protein]:malonyl-[acyl-carrier-protein] C-acyltransferase (decarboxylating) (rxn05346_c0), EC 2.3.1.179, 2.3.1.41
   H+ + Butyryl-ACP + Malonyl-acyl-carrierprotein- -> CO2 + 3-Oxohexanoyl-[acp] + ACP  (cytosol)
   Genes: NOEMGP_14415 or NOEMGP_14430 or NOEMGP_14440

9. Tetradecanoyl-[acyl-carrier protein]:malonyl-CoA C-acyltransferase(decarboxylating, oxoacyl- and enoyl-reducing) (rxn05323_c0), EC 1.3.1.9
   H+ + NADH + (2E)-Tetradecenoyl-[acp] -> NAD + Myristoyl-ACP  (cytosol)
   Genes: NOEMGP_14425 or NOEMGP_14430

10. Tetradecanoyl-[acyl-carrier protein]:malonyl-[acyl-carrier-protein] C-acyltransferase (decarboxylating) (rxn05344_c0), EC 2.3.1.179, 2.3.1.41
   H+ + Myristoyl-ACP + Malonyl-acyl-carrierprotein- -> CO2 + 3-oxohexadecanoyl-acp + ACP  (cytosol)
   Genes: NOEMGP_14415 or NOEMGP_14430 or NOEMGP_14440

11. Dodecanoyl-[acyl-carrier protein]:malonyl-CoA C-acyltransferase(decarboxylating, oxoacyl- and enoyl-reducing) (rxn05324_c0), EC 1.3.1.9
   H+ + NADH + (2E)-Dodecenoyl-[acp] -> NAD + Dodecanoyl-ACP  (cytosol)
   Genes: NOEMGP_14425 or NOEMGP_14430

12. dodecanoyl-[acyl-carrier-protein]:malonyl-[acyl-carrier-protein] C-acyltransferase (decarboxylating) (rxn05345_c0), EC 2.3.1.179, 2.3.1.41
   H+ + Dodecanoyl-ACP + Malonyl-acyl-carrierprotein- -> CO2 + 3-oxotetradecanoyl-acp + ACP  (cytosol)
   Genes: NOEMGP_14415 or NOEMGP_14430 or NOEMGP_14440

13. Octanoyl-[acyl-carrier protein]:malonyl-CoA C-acyltransferase(decarboxylating, oxoacyl- and enoyl-reducing) (rxn05325_c0), EC 1.3.1.9
   H+ + NADH + (2E)-Octenoyl-[acp] -> NAD + Octanoyl-ACP  (cytosol)
   Genes: NOEMGP_14425 or NOEMGP_14430

14. Octanoyl-[acyl-carrier protein]:malonyl-[acyl-carrier-protein] C-acyltransferase (decarboxylating) (rxn05343_c0), EC 2.3.1.179, 2.3.1.41
   H+ + Octanoyl-ACP + Malonyl-acyl-carrierprotein- -> CO2 + 3-oxodecanoyl-acp + ACP  (cytosol)
   Genes: NOEMGP_14415 or NOEMGP_14430 or NOEMGP_14440

15. Hexanoyl-[acyl-carrier protein]:malonyl-CoA C-acyltransferase(decarboxylating, oxoacyl- and enoyl-reducing) (rxn05326_c0), EC 1.3.1.9
   H+ + NADH + (2E)-Hexenoyl-[acp] -> NAD + Hexanoyl-ACP  (cytosol)
   Genes: NOEMGP_14425 or NOEMGP_14430

16. hexanoyl-[acyl-carrier protein]:malonyl-[acyl-carrier-protein] C-acyltransferase (decarboxylating) (rxn05350_c0), EC 2.3.1.179, 2.3.1.41
   H+ + Hexanoyl-ACP + Malonyl-acyl-carrierprotein- -> CO2 + 3-oxooctanoyl-acp + ACP  (cytosol)
   Genes: NOEMGP_14415 or NOEMGP_14430 or NOEMGP_14440

17. Decanoyl-[acyl-carrier protein]:malonyl-CoA C-acyltransferase(decarboxylating, oxoacyl- and enoyl-reducing) (rxn05327_c0), EC 1.3.1.9
   H+ + NADH + (2E)-Decenoyl-[acp] -> NAD + Decanoyl-ACP  (cytosol)
   Genes: NOEMGP_14425 or NOEMGP_14430

18. Decanoyl-[acyl-carrier protein]:malonyl-[acyl-carrier-protein] C-acyltransferase (decarboxylating) (rxn05348_c0), EC 2.3.1.179, 2.3.1.41
   H+ + Decanoyl-ACP + Malonyl-acyl-carrierprotein- -> CO2 + 3-oxododecanoyl-acp + ACP  (cytosol)
   Genes: NOEMGP_14415 or NOEMGP_14430 or NOEMGP_14440

19. Hexadecanoyl-[acyl-carrier protein]:malonyl-CoA C-acyltransferase(decarboxylating, oxoacyl- and enoyl-reducing) (rxn05328_c0), EC 1.3.1.9
   H+ + NADH + (2E)-Hexadecenoyl-[acp] -> NAD + hexadecanoyl-acp  (cytosol)
   Genes: NOEMGP_14425 or NOEMGP_14430

20. Acyl-[acyl-carrier-protein]:malonyl-[acyl-carrier-protein] C-acyltransferase (decarboxylating) (rxn05347_c0), EC 2.3.1.179, 2.3.1.41
   H+ + Malonyl-acyl-carrierprotein- + Acetyl-ACP -> CO2 + Acetoacetyl-ACP + ACP  (cytosol)
   Genes: NOEMGP_14415 or NOEMGP_14430 or NOEMGP_14440

21. Tetradecanoyl-[acyl-carrier protein]:malonyl-CoA C-acyltransferase(decarboxylating, oxoacyl- and enoyl-reducing and thioester-hydrolysing) (rxn05351_c0), EC 2.3.1.86, 2.3.1.85
   H+ + NADPH + (2E)-Tetradecenoyl-[acp] -> NADP + Myristoyl-ACP  (cytosol)
   Genes: NOEMGP_14430

22. Octanoyl-[acyl-carrier protein]:malonyl-CoA C-acyltransferase(decarboxylating, oxoacyl- and enoyl-reducing and thioester-hydrolysing) (rxn05352_c0), EC 2.3.1.86, 2.3.1.85
   H+ + NADPH + (2E)-Octenoyl-[acp] -> NADP + Octanoyl-ACP  (cytosol)
   Genes: NOEMGP_14425 or NOEMGP_14430

23. Hexadecanoyl-[acyl-carrier protein:malonyl-CoA C-acyltransferase(decarboxylating, oxoacyl- and enoyl-reducing and thioester-hydrolysing) (rxn05354_c0), EC 2.3.1.86, 2.3.1.85
   H+ + NADPH + (2E)-Hexadecenoyl-[acp] -> NADP + hexadecanoyl-acp  (cytosol)
   Genes: NOEMGP_14430

24. Dodecanoyl-[acyl-carrier protein]: malonyl-CoA C-acyltransferase(decarboxylating, oxoacyl- and enoyl-reducing and thioester-hydrolysing) (rxn05355_c0), EC 2.3.1.86, 2.3.1.85
   H+ + NADPH + (2E)-Dodecenoyl-[acp] -> NADP + Dodecanoyl-ACP  (cytosol)
   Genes: NOEMGP_14425 or NOEMGP_14430

25. Decanoyl-[acyl-carrier protein]:malonyl-CoA C-acyltransferase(decarboxylating, oxoacyl- and enoyl-reducing and thioester-hydrolysing) (rxn05356_c0), EC 2.3.1.86, 2.3.1.85
   H+ + NADPH + (2E)-Decenoyl-[acp] -> NADP + Decanoyl-ACP  (cytosol)
   Genes: NOEMGP_14430

26. Hexanoyl-[acyl-carrier protein]:oxoacyl- and enoyl-reducing and thioester-hydrolysing) (rxn05357_c0), EC 2.3.1.86, 2.3.1.85
   H+ + NADPH + (2E)-Hexenoyl-[acp] -> NADP + Hexanoyl-ACP  (cytosol)
   Genes: NOEMGP_14425 or NOEMGP_14430

27. acyl-[acyl-carrier-protein]:NAD+ oxidoreductase (rxn05994_c0), EC 1.3.1.9
   H+ + NADH + trans-2,3-Dehydroacyl-[acyl-carrier protein] -> NAD + Acyl-[acyl-carrier protein]  (cytosol)
   Genes: NOEMGP_14425

28. Acyl-[acyl-carrier protein]:NADP+ oxidoreductase (A-specific) (rxn05995_c0), EC 1.3.1.10, 1.3.1.104, 1.3.1.39
   H+ + NADPH + trans-2,3-Dehydroacyl-[acyl-carrier protein] -> NADP + Acyl-[acyl-carrier protein]  (cytosol)
   Genes: NOEMGP_14425

29. rxn07579 (rxn07579_c0), EC 1.3.1.9
   H+ + NADH + (2E)-Octadecenoyl-[acp] -> NAD + Stearoyl-[acyl-carrier protein]  (cytosol)
   Genes: NOEMGP_14425

30. enoyl-[acyl-carrier-protein] reductase (NADH) (n-C12:1) (rxn08386_c0), EC 1.3.1.9
   H+ + NADH + trans-3-cis-5-dodecenoyl-[acyl-carrier protein] <-> NAD + cis-dodec-5-enoyl-[acyl-carrier protein]  (cytosol)
   Genes: NOEMGP_14425

31. enoyl-[acyl-carrier-protein] reductase (NADH) (n-C14:1) (rxn08390_c0), EC 1.3.1.9
   H+ + NADH + trans-3-cis-7-myristoleoyl-[acyl-carrier protein] <-> NAD + Tetradecenoyl-ACP  (cytosol)
   Genes: NOEMGP_14425

32. trans hexadecenoyl-[acp] reductase (rxn08392_c0), EC 1.3.1.9
   H+ + NADH + (2E)-Hexadecenoyl-[acp] -> NAD + Palmitoyl-ACP  (cytosol)
   Genes: NOEMGP_14425

33. trans hexadecenoyl-[acp] reductase (NADPH, B-specific) (rxn08393_c0), EC 1.3.1.10, 1.3.1.104, 1.3.1.39
   H+ + NADPH + (2E)-Hexadecenoyl-[acp] <-> NADP + Palmitoyl-ACP  (cytosol)
   Genes: NOEMGP_14425

34. enoyl-[acyl-carrier-protein] reductase (NADH) (n-C16:1) (rxn08394_c0), EC 1.3.1.9
   H+ + NADH + trans-3-cis-9-palmitoleoyl-[acyl-carrier protein] <-> NAD + Hexadecenoyl-ACP  (cytosol)
   Genes: NOEMGP_14425

35. enoyl-[acyl-carrier-protein] reductase (NADH) (n-C18:1) (rxn08398_c0), EC 1.3.1.9
   H+ + NADH + trans-3-cis-11-vacceoyl-[acyl-carrier protein] <-> NAD + Octadecenoyl-ACP  (cytosol)
   Genes: NOEMGP_14425

Genes: NOEMGP_12645, NOEMGP_03850, NOEMGP_05915, NOEMGP_14425, NOEMGP_14430, NOEMGP_14415, NOEMGP_14440